AGORA2 Escherichia coli PA48: Urea cycle
Organism: Escherichia coli PA48
7 reactions and 10 genes.

1. N-acetylglutamate synthase, EC 2.3.1.1
   Acetyl-CoA + L-glutamate => N-acetyl-L-glutamate(2-) + CoA + H+  (cytosol)
   Genes: 1005513.3.3270_1.peg

2. Acetylornithine deacetylase, reversible, EC 3.5.1.14, 3.5.1.16
   N(2)-acetyl-L-ornithine + H2O <=> Acetate + Ornithine  (cytosol)
   Genes: 1005513.3.1589.peg or 1005513.3.1998_10.peg or 1005513.3.3099.peg or 1005513.3.3780_8.peg

3. ornithine carbamoyltransferase, EC 2.1.3.3
   Carbamoyl phosphate + Ornithine <=> L-citrulline + H+ + phosphate  (cytosol)
   Genes: 1005513.3.4770_21.peg

4. Ornithine Decarboxylase, EC 4.1.1.17
   H+ + Ornithine => CO2 + Putrescine  (cytosol)
   Genes: BC52_RS20645 or BC52_RS08135

5. Spermidine Synthase, EC 2.5.1.16
   S-Adenosylmethioninamine + Putrescine => 5-Methylthioadenosine + H+ + Spermidine  (cytosol)
   Genes: BC52_RS23410

6. N-acetyl-g-glutamyl-phosphate reductase, EC 1.2.1.38
   2-acetamido-5-oxopentanoate + NADP+ + phosphate <=> N-acetyl-L-gamma-glutamyl phosphate(3-) + H+ + NADPH  (cytosol)
   Genes: 1005513.3.5203.peg

7. L-Glutamate 5-Semialdehyde Dehydratase (Spontaneous)
   L-Glutamate 5-semialdehyde => 1-Pyrroline-5-carboxylate + H2O + H+  (cytosol)

Genes: 1005513.3.3270_1.peg, 1005513.3.1589.peg, 1005513.3.1998_10.peg, 1005513.3.3099.peg, 1005513.3.3780_8.peg, 1005513.3.5203.peg, 1005513.3.4770_21.peg, BC52_RS20645, BC52_RS08135, BC52_RS23410